Pathway: Quorum sensing - Bacillus sp. SDLI1
KEGG pathway bacs02024
Organism: Bacillus sp. SDLI1 (Prokaryotes > Bacteria > Bacilli > Bacillus)
Derived from the reference map by orthology, which does not show that the pathway is active here.
Class: Cellular Processes > Cellular community - prokaryotes

[Interactions and regulation (reference wiring, genes placed by orthology)]
AUL54_15890 [luxS] is linked to R-THMF (relation type not given).
AUL54_15320 [comX] is linked to AUL54_15325 [comP] via ComX pheromone.
AUL54_15325 [comP] activates AUL54_15330 [comA] by phosphorylation.
AUL54_15330 [comA] induces expression of AUL54_09000 [srfAA], AUL54_08995 [srfAB], AUL54_08990 [srfAC] and AUL54_08985 [srfATE].
AUL54_15330 [comA] inhibits AUL54_12395 [rapF].
AUL54_08835 [phrC] is linked to AUL54_08840 [rapC] and AUL54_12720 [rapB] via PhrC pentapeptide/PhrF pentapeptide/PhrK pentapeptide.
AUL54_12720 [rapB] inhibits AUL54_12500 [spo0F] by dephosphorylation.
AUL54_12500 [spo0F] activates AUL54_18560 [spo0A] by phosphorylation.
AUL54_08840 [rapC] inhibits AUL54_15330 [comA].
AUL54_00530 [phrK] is linked to AUL54_06305 [rapK]/AUL54_00535 [rapK] via PhrC pentapeptide/PhrF pentapeptide/PhrK pentapeptide.
AUL54_06305 [rapK]/AUL54_00535 [rapK] inhibits AUL54_15330 [comA].
AUL54_04400 [phrA] is linked to AUL54_04405 [rapA] via PhrC pentapeptide/PhrF pentapeptide/PhrK pentapeptide.
AUL54_04405 [rapA] inhibits AUL54_12500 [spo0F] by dephosphorylation.
AUL54_15620 [rapH] inhibits AUL54_15330 [comA] and AUL54_13275 [degU].
AUL54_15620 [rapH] inhibits AUL54_12500 [spo0F] by dephosphorylation.
AUL54_17325 [spo0B] activates AUL54_18560 [spo0A] by phosphorylation.
AUL54_14100 [nisK] activates AUL54_14095 [nisR] by phosphorylation.
AUL54_14095 [nisR] induces expression of AUL54_14100 [nisK], AUL54_14095 [nisR], AUL54_14080 [nisF], AUL54_14085 [nisE] and AUL54_14090 [nisG].

[Genes]
AUL54_15890: S-ribosylhomocysteinase [K07173; EC 4.4.1.21]
AUL54_01925: RNA chaperone Hfq [K03666]
AUL54_19400: anthranilate synthase [K01657; EC 4.1.3.27]
AUL54_06985: pectate lyase [K01728; EC 4.2.2.2]
AUL54_16965: long-chain fatty acid--CoA ligase [K01897; EC 6.2.1.3]
AUL54_05365: long-chain fatty acid--CoA ligase [K01897; EC 6.2.1.3]
AUL54_19120: bifunctional diaminohydroxyphosphoribosylaminopyrimidine deaminase/5-amino-6-(5-phosphoribosylamino)uracil reductase [K11752; EC 3.5.4.26, 1.1.1.193]
AUL54_04910: ABC transporter substrate-binding protein [K15580]
AUL54_07440: hypothetical protein [K15580]
AUL54_04905: peptide ABC transporter permease [K15581]
AUL54_04900: diguanylate cyclase [K15582]
AUL54_04895: peptide ABC transporter ATP-binding protein [K15583]
AUL54_04890: peptide ABC transporter ATP-binding protein [K10823]
AUL54_04935: peptide-binding protein [K02035]
AUL54_06095: ABC transporter substrate-binding protein [K02035]
AUL54_04930: diguanylate cyclase [K02033]
AUL54_06090: diguanylate cyclase [K02033]
AUL54_04925: peptide ABC transporter permease [K02034]
AUL54_06085: peptide ABC transporter permease [K02034]
AUL54_04945: peptide ABC transporter ATP-binding protein [K02031]
AUL54_06080: dipeptide/oligopeptide/nickel ABC transporter ATP-binding protein [K02031]
AUL54_04110: peptide ABC transporter ATP-binding protein [K02032]
AUL54_04940: dipeptide/oligopeptide/nickel ABC transporter ATP-binding protein [K02032]
AUL54_18740: OxaA precursor [K03217]
AUL54_10775: OxaA precursor [K03217]
AUL54_15320: competence protein [K02253]
AUL54_15315: isoprenyl transferase [K02251]
AUL54_15325: histidine kinase [K07680; EC 2.7.13.3]
AUL54_15330: two-component system response regulator [K07691]
AUL54_05300: competence protein [K02250]
AUL54_09000: non-ribosomal peptide synthetase [K15654]
AUL54_08995: non-ribosomal peptide synthetase [K15655]
AUL54_08990: non-ribosomal peptide synthetase [K15656]
AUL54_08985: thioesterase [K15657]
AUL54_08835: phosphatase [K06353]
AUL54_00530: phosphatase [K06358]
AUL54_04400: phosphatase [K06352]
AUL54_17435: preprotein translocase subunit SecD [K12257]
AUL54_10115: preprotein translocase subunit SecE [K03073]
AUL54_14125: preprotein translocase subunit SecG [K03075]
AUL54_09940: preprotein translocase subunit SecY [K03076]
AUL54_17410: preprotein translocase subunit YajC [K03210]
AUL54_13370: preprotein translocase subunit SecA [K03070; EC 7.4.2.8]
AUL54_02650: signal recognition particle-docking protein FtsY [K03110]
AUL54_02635: signal recognition particle [K03106; EC 3.6.5.4]
AUL54_08840: aspartate phosphatase [K06361; EC 3.1.-.-]
AUL54_12395: aspartate phosphatase [K06364; EC 3.1.-.-]
AUL54_06305: aspartate phosphatase [K06369; EC 3.1.-.-]
AUL54_00535: aspartate phosphatase [K06369; EC 3.1.-.-]
AUL54_15620: aspartate phosphatase [K06366; EC 3.1.-.-]
AUL54_04405: aspartate phosphatase [K06359; EC 3.1.-.-]
AUL54_12720: aspartate phosphatase [K06360; EC 3.1.-.-]
AUL54_13275: two-component system response regulator [K07692]
AUL54_12500: two-component system response regulator [K02490]
AUL54_17325: sporulation protein [K06375; EC 2.7.-.-]
AUL54_18560: sporulation transcription factor Spo0A [K07699]
AUL54_14100: histidine kinase [K20487; EC 2.7.13.3]
AUL54_14095: two-component system response regulator [K20488]
AUL54_14080: lantibiotic ABC transporter ATP-binding protein [K20490]
AUL54_14085: lantibiotic protection ABC transporter permease [K20491]
AUL54_14090: lantibiotic protection ABC transporter permease [K20492]
